Pinene, camphor and geraniol degradation - Sinorhizobium sp. RAC02
KEGG pathway six00907
Organism: Sinorhizobium sp. RAC02 (Prokaryotes > Bacteria > Alphaproteobacteria > Sinorhizobium)
The steps and any description are KEGG's general ones. This genome's genes are matched to them by orthology.
Class: Metabolism > Metabolism of terpenoids and polyketides

[Reactions]
  3-Hydroxy-3-(4-methylpent-3-en-1-yl)glutaryl-CoA => 7-Methyl-3-oxo-6-octenoyl-CoA. 3-Hydroxy-3-(4-methylpent-3-en-1-yl)glutaryl-CoA <=> 7-Methyl-3-oxo-6-octenoyl-CoA + Acetate (R08090, EC 4.1.3.4). Catalysed by hydroxymethylglutaryl-CoA lyase: BSY16_4297, BSY16_2609.
  (2E)-5-Methylhexa-2,4-dienoyl-CoA => 3-Hydroxy-5-methylhex-4-enoyl-CoA. (2E)-5-Methylhexa-2,4-dienoyl-CoA + H2O <=> 3-Hydroxy-5-methylhex-4-enoyl-CoA (R08093, EC 4.2.1.17). Catalysed by enoyl-CoA hydratase: BSY16_2810; 3-hydroxyacyl-CoA dehydrogenase / enoyl-CoA hydratase / 3-hydroxybutyryl-CoA epimerase: BSY16_2683.
  3-Hydroxy-5-methylhex-4-enoyl-CoA => 5-Methyl-3-oxo-4-hexenoyl-CoA. 3-Hydroxy-5-methylhex-4-enoyl-CoA + NAD+ <=> 5-Methyl-3-oxo-4-hexenoyl-CoA + NADH + H+ (R08094, EC 1.1.1.35). Catalysed by 3-hydroxyacyl-CoA dehydrogenase / enoyl-CoA hydratase / 3-hydroxybutyryl-CoA epimerase: BSY16_2683.
  cis-2-Methyl-5-isopropylhexa-2,5-dienoyl-CoA => 3-Hydroxy-2,6-dimethyl-5-methylene-heptanoyl-CoA. cis-2-Methyl-5-isopropylhexa-2,5-dienoyl-CoA + H2O <=> 3-Hydroxy-2,6-dimethyl-5-methylene-heptanoyl-CoA (R06411, EC 4.2.1.17). Catalysed by enoyl-CoA hydratase: BSY16_2810; 3-hydroxyacyl-CoA dehydrogenase / enoyl-CoA hydratase / 3-hydroxybutyryl-CoA epimerase: BSY16_2683.
  trans-2-Methyl-5-isopropylhexa-2,5-dienoyl-CoA => 3-Hydroxy-2,6-dimethyl-5-methylene-heptanoyl-CoA. trans-2-Methyl-5-isopropylhexa-2,5-dienoyl-CoA + H2O <=> 3-Hydroxy-2,6-dimethyl-5-methylene-heptanoyl-CoA (R06412, EC 4.2.1.17). Catalysed by enoyl-CoA hydratase: BSY16_2810; 3-hydroxyacyl-CoA dehydrogenase / enoyl-CoA hydratase / 3-hydroxybutyryl-CoA epimerase: BSY16_2683.
